A KEGG organism pathway
Organism: Buchnera aphidicola APS (Acyrthosiphon pisum) (Prokaryotes > Bacteria > Enterobacteria > Buchnera)
Genes are placed on KEGG's reference pathway by orthology. The organism may not use every step.

[Reaction sequence 1 (genes listed for only part of it)]
1) IMP => N6-(1,2-Dicarboxyethyl)-AMP. GTP + IMP + L-Aspartate <=> GDP + Orthophosphate + N6-(1,2-Dicarboxyethyl)-AMP (R01135, EC 6.3.4.4). Catalysed by adenylosuccinate synthase: purA (BU566).
2) N6-(1,2-Dicarboxyethyl)-AMP => AMP. N6-(1,2-Dicarboxyethyl)-AMP <=> Fumarate + AMP (R01083, EC 4.3.2.2). Catalysed by adenylosuccinate lyase: purB (BU263).
3) AMP <=> ADP. ATP + AMP <=> 2 ADP (R00127, EC 2.7.4.3). Catalysed by adenylate kinase: adk (BU484).
4) ADP <=> ATP. Reaction R00331. No gene is listed for this step.

[Further reactions]
1-(5'-Phosphoribosyl)-5-amino-4-(N-succinocarboxamide)-imidazole <=> 1-(5'-Phosphoribosyl)-5-amino-4-imidazolecarboxamide. 1-(5'-Phosphoribosyl)-5-amino-4-(N-succinocarboxamide)-imidazole <=> Fumarate + 1-(5'-Phosphoribosyl)-5-amino-4-imidazolecarboxamide (R04559, EC 4.3.2.2). Catalysed by adenylosuccinate lyase: purB.
1-(5'-Phosphoribosyl)-5-amino-4-imidazolecarboxamide => 1-(5'-Phosphoribosyl)-5-formamido-4-imidazolecarboxamide. 10-Formyltetrahydrofolate + 1-(5'-Phosphoribosyl)-5-amino-4-imidazolecarboxamide <=> Tetrahydrofolate + 1-(5'-Phosphoribosyl)-5-formamido-4-imidazolecarboxamide (R04560, EC 2.1.2.3). Catalysed by phosphoribosylaminoimidazolecarboxamide formyltransferase / IMP cyclohydrolase: purH (BU031).
1-(5'-Phosphoribosyl)-5-formamido-4-imidazolecarboxamide <=> IMP. IMP + H2O <=> 1-(5'-Phosphoribosyl)-5-formamido-4-imidazolecarboxamide (R01127, EC 3.5.4.10). Catalysed by phosphoribosylaminoimidazolecarboxamide formyltransferase / IMP cyclohydrolase: purH.
Inosine <=> Hypoxanthine. Inosine + Orthophosphate <=> Hypoxanthine + alpha-D-Ribose 1-phosphate (R01863, EC 2.4.2.1). Catalysed by purine-nucleoside phosphorylase: deoD (BU541).
GMP <=> GDP. ATP + GMP <=> ADP + GDP (R00332, EC 2.7.4.8). Catalysed by guanylate kinase: gmk (BU434).
Guanosine <=> Guanine. Guanosine + Orthophosphate <=> Guanine + alpha-D-Ribose 1-phosphate (R02147, EC 2.4.2.1). Catalysed by purine-nucleoside phosphorylase: deoD.
D-Ribose 5-phosphate => 5-Phospho-alpha-D-ribose 1-diphosphate. ATP + D-Ribose 5-phosphate <=> AMP + 5-Phospho-alpha-D-ribose 1-diphosphate (R01049, EC 2.7.6.1). Catalysed by ribose-phosphate pyrophosphokinase: prsA (BU169).
Hypoxanthine => IMP. IMP + Diphosphate <=> Hypoxanthine + 5-Phospho-alpha-D-ribose 1-diphosphate (R01132, EC 2.4.2.8). Catalysed by hypoxanthine phosphoribosyltransferase: hpt (BU195).
Adenine <=> Deoxyadenosine. Deoxyadenosine + Orthophosphate <=> Adenine + 2-Deoxy-D-ribose 1-phosphate (R02557, EC 2.4.2.1). Catalysed by purine-nucleoside phosphorylase: deoD.
dAMP <=> dADP. ATP + dAMP <=> ADP + dADP (R01547, EC 2.7.4.3). Catalysed by adenylate kinase: adk.
Deoxyinosine <=> Hypoxanthine. Deoxyinosine + Orthophosphate <=> Hypoxanthine + 2-Deoxy-D-ribose 1-phosphate (R02748, EC 2.4.2.1). Catalysed by purine-nucleoside phosphorylase: deoD.
Adenosine <=> Adenine. Adenosine + Orthophosphate <=> Adenine + alpha-D-Ribose 1-phosphate (R01561, EC 2.4.2.1). Catalysed by purine-nucleoside phosphorylase: deoD.
Xanthine => Xanthosine 5'-phosphate. Xanthosine 5'-phosphate + Diphosphate <=> Xanthine + 5-Phospho-alpha-D-ribose 1-diphosphate (R02142, EC 2.4.2.22, 2.4.2.8). Catalysed by hypoxanthine phosphoribosyltransferase: hpt; xanthine phosphoribosyltransferase: gpt (BU251).
Xanthosine <=> Xanthine. Xanthosine + Orthophosphate <=> Xanthine + alpha-D-Ribose 1-phosphate (R02297, EC 2.4.2.1). Catalysed by purine-nucleoside phosphorylase: deoD.
P1,P4-Bis(5'-adenosyl)tetraphosphate => ADP. P1,P4-Bis(5'-adenosyl)tetraphosphate + H2O <=> 2 ADP (R00125, EC 3.6.1.41). Catalysed by bis(5'-nucleosyl)-tetraphosphatase (symmetrical): apaH (BU142).
ADP => dADP. dADP + Thioredoxin disulfide + H2O <=> Thioredoxin + ADP (R02017, EC 1.17.4.1). Catalysed by ribonucleoside-diphosphate reductase alpha chain: nrdA (BU179); ribonucleoside-diphosphate reductase beta chain: nrdB (BU178).
GMP => IMP. IMP + Ammonia + NADP+ <=> GMP + NADPH + H+ (R01134, EC 1.7.1.7). Catalysed by GMP reductase: guaC (BU204).
Guanine => GMP. GMP + Diphosphate <=> Guanine + 5-Phospho-alpha-D-ribose 1-diphosphate (R01229, EC 2.4.2.22, 2.4.2.8). Catalysed by hypoxanthine phosphoribosyltransferase: hpt; xanthine phosphoribosyltransferase: gpt.
GDP => dGDP. dGDP + Thioredoxin disulfide + H2O <=> GDP + Thioredoxin (R02019, EC 1.17.4.1). Catalysed by ribonucleoside-diphosphate reductase alpha chain: nrdA; ribonucleoside-diphosphate reductase beta chain: nrdB.
dGMP <=> dGDP. ATP + dGMP <=> ADP + dGDP (R02090, EC 2.7.4.8). Catalysed by guanylate kinase: gmk.
N6-Succino-2-amino-2'-deoxyadenylate => dZMP. N6-Succino-2-amino-2'-deoxyadenylate <=> dZMP + Fumarate (R12851, EC 4.3.2.2). Catalysed by adenylosuccinate lyase: purB.
dZMP => dZDP. dZMP + ATP <=> dZDP + ADP (R12852, EC 2.7.4.8). Catalysed by guanylate kinase: gmk.
Deoxyguanosine <=> Guanine. Deoxyguanosine + Orthophosphate <=> Guanine + 2-Deoxy-D-ribose 1-phosphate (R01969, EC 2.4.2.1). Catalysed by purine-nucleoside phosphorylase: deoD.
alpha-D-Ribose 1-phosphate <=> D-Ribose 5-phosphate (R01057, EC 5.4.2.7). Catalysed by phosphopentomutase: deoB (BU542).
Sulfate => Adenylyl sulfate. ATP + Sulfate <=> Diphosphate + Adenylyl sulfate (R00529, EC 2.7.7.4). Catalysed by sulfate adenylyltransferase subunit 1: cysN (BU423); sulfate adenylyltransferase subunit 2: cysD (BU424).
Adenylyl sulfate => 3'-Phosphoadenylyl sulfate. ATP + Adenylyl sulfate <=> ADP + 3'-Phosphoadenylyl sulfate (R00509, EC 2.7.1.25). Catalysed by adenylylsulfate kinase: cysC (BU422).

This pathway is Purine metabolism - Buchnera aphidicola APS (Acyrthosiphon pisum).
KEGG pathway buc00230
Class: Metabolism > Nucleotide metabolism

[Modules complete in this genome]
PRPP biosynthesis, ribose-5P => PRPP (M00005)
